output_orthofinder_from_HS (PaulineGHG/aucomana): UDP-N-acetyl-D-glucosamine biosynthesis II
Organism: an organism or community that the file does not name
4 reactions and 4 genes.

- D-glucopyranose + ATP => D-glucopyranose 6-phosphate + ADP + H+ in the cytosol. glucokinase, encoded by EC042_2607.
- D-glucopyranose 6-phosphate <=> β-D-fructofuranose 6-phosphate in the cytosol. glucose-6-phosphate isomerase, encoded by EC042_4395.
- β-D-fructofuranose 6-phosphate + L-glutamine <=> D-glucosamine 6-phosphate + L-glutamate in the cytosol. glutamine-fructose-6-phosphate transaminase (isomerizing), encoded by EC042_4115.
- UTP + H+ + N-acetyl-α-D-glucosamine 1-phosphate => UDP-N-acetyl-α-D-glucosamine + diphosphate in the cytosol. UDP-N-acetylglucosamine diphosphorylase/glucosamine-1-phosphate N-acetyltransferase, encoded by EC042_4116.

Genes: EC042_2607, EC042_4115, EC042_4116, EC042_4395